oleate biosynthesis I (plants) in an organism or community that the file does not name
Subsystem of sbicolor_plastidial_model_noOrganellar_duplicated (samseaver/omic_amn_mm), a genome-scale metabolic model of an organism or community that the file does not name. It holds 5 reactions and 10 genes.
The model file names no subsystems; reactions are grouped by the subsystem or pathway that their identifiers have in BiGG, VMH, KEGG or MetaCyc, so a group may be only a fragment of its pathway.

reaction | equation | compartment | EC | gene rule | PMID
acyl coa transferase (c18:1(c9)) | Oleate + ATP + CoA → cis-octadec-9-enoyl-coa + PPi + AMP + H+ | d0 | 6.2.1.3 | Sobic.008G051300 or Sobic.005G054900 | -
Acyl-[acyl-carrier protein] hydrolase | O-(S-(9Z)-octadecenoylpantetheine-4'-phosphoryl)-L-serine residue + H2O + H+ → Oleate + ACP | d0 | 3.1.2.14 | Sobic.010G033300 or Sobic.002G256900 or Sobic.010G180400 or Sobic.002G256800 or Sobic.004G088100 | -
Acyl-[acyl-carrier protein] hydrolase | Oleate + ACP → O-(S-(9Z)-octadecenoylpantetheine-4'-phosphoryl)-L-serine residue + H2O + H+ | d0 | 3.1.2.14 | - | -
RXN-7903 | 2 H2O + O-(S-(9Z)-octadecenoylpantetheine-4'-phosphoryl)-L-serine residue + Oxidized-ferredoxins → O2 + Stearoyl-[acyl-carrier protein] + Reduced-ferredoxins | d0 | 1.14.19.2 | - | -
RXN-7903 | O2 + Stearoyl-[acyl-carrier protein] + Reduced-ferredoxins → 2 H2O + O-(S-(9Z)-octadecenoylpantetheine-4'-phosphoryl)-L-serine residue + Oxidized-ferredoxins | d0 | 1.14.19.2 | Sobic.003G404000 or Sobic.006G048700 or Sobic.004G153300 | -

Genes: Sobic.008G051300, Sobic.005G054900, Sobic.010G033300, Sobic.002G256900, Sobic.010G180400, Sobic.002G256800, Sobic.004G088100, Sobic.003G404000, Sobic.006G048700, Sobic.004G153300